Amino sugar and nucleotide sugar metabolism in Lentilactobacillus kisonensis F0435
Subsystem of Lactobacillus kisonensis F0435 (Tjmoutinho/Lactobacillus), a genome-scale metabolic model of Lentilactobacillus kisonensis F0435. It holds 12 reactions and 12 genes.
The model file names no subsystems; reactions are grouped by the subsystem or pathway that their identifiers have in BiGG, VMH, KEGG or MetaCyc, so a group may be only a fragment of its pathway.

- CDPparatose <-> CDPtyvelose in the cytosol. CDP-3,6-dideoxy-D-glucose 2-epimerase (EC 5.1.3.10), encoded by 797516_._3_._peg_._1610.
- N-Acetyl-D-glucosamine 6-phosphate <-> N-Acetyl-D-glucosamine1-phosphate in the cytosol. N-Acetyl-D-glucosamine 1-phosphate 1,6-phosphomutase (EC 5.4.2.3), encoded by 797516_._3_._peg_._502.
- UTP + N-Acetyl-D-glucosamine1-phosphate <-> PPi + UDP-N-acetylglucosamine in the cytosol. UTP:N-acetyl-alpha-D-glucosamine-1-phosphate uridylyltransferase (EC 2.7.7.23), encoded by 797516_._3_._peg_._2231 and 797516_._3_._peg_._2231.
- H2O + UDP-N-acetylglucosamine -> UDP + N-Acetyl-D-mannosamine in the cytosol. UDP-N-acetyl-D-glucosamine 2-epimerase (EC 3.2.1.183, 5.1.3.14), encoded by 797516_._3_._peg_._1610.
- UDP-N-acetylglucosamine <-> UDP-N-acetyl-D-galactosamine in the cytosol. UDP-N-acetyl-D-glucosamine 4-epimerase (EC 5.1.3.2, 5.1.3.7), encoded by 797516_._3_._peg_._1000 or 797516_._3_._peg_._335 or 797516_._3_._peg_._394.
- UDP-N-acetylglucosamine <-> UDP-N-acetyl-D-mannosamine in the cytosol. UDP-N-acetyl-D-glucosamine 2-epimerase (EC 5.1.3.14), encoded by 797516_._3_._peg_._1610.
- UDP-N-acetylglucosamine + Phosphoenolpyruvate <-> Phosphate + UDP-N-acetylglucosamine enolpyruvate in the cytosol. Phosphoenolpyruvate:UDP-N-acetyl-D-glucosamine 1-carboxyvinyl-transferase (EC 2.5.1.7), encoded by 797516_._3_._peg_._2210 or 797516_._3_._peg_._2631.
- NADP + UDP-MurNAc <-> NADPH + H+ + UDP-N-acetylglucosamine enolpyruvate in the cytosol. UDP-N-acetylmuramate:NADP+ oxidoreductase (EC 1.1.1.158, 1.3.1.98), encoded by 797516_._3_._peg_._2992.
- UDP-glucose <-> H2O + UDP-4-oxo-6-deoxy-D-glucose in the cytosol. UDP-glucose 4,6-hydro-lyase (UDP-4-dehydro-6-deoxy-D-glucose-forming) (EC 4.2.1.76), encoded by 797516_._3_._peg_._803.
- Acetyl-CoA + D-Glucosamine1-phosphate -> CoA + H+ + N-Acetyl-D-glucosamine1-phosphate in the cytosol. Acetyl-CoA:D-glucosamine-1-phosphate N-acetyltransferase (EC 2.3.1.157), encoded by 797516_._3_._peg_._2231 and 797516_._3_._peg_._2231.
- ATP + D-Galacturonate <-> ADP + H+ + D-Galacturonate 1-phosphate in the cytosol. ATP:D-galacturonate 1-phosphotransferase (EC 2.7.1.44), encoded by 797516_._3_._peg_._1525.
- D-Glucosamine1-phosphate <-> D-Glucosamine phosphate in the cytosol. D-Glucosamine 1-phosphate 1,6-phosphomutase (EC 5.4.2.10), encoded by 797516_._3_._peg_._2987.

Genes: 797516_._3_._peg_._1610, 797516_._3_._peg_._1000, 797516_._3_._peg_._335, 797516_._3_._peg_._394, 797516_._3_._peg_._502, 797516_._3_._peg_._803, 797516_._3_._peg_._2992, 797516_._3_._peg_._2210, 797516_._3_._peg_._2631, 797516_._3_._peg_._2231, 797516_._3_._peg_._1525, 797516_._3_._peg_._2987